Pyrimidine metabolism in Aerococcus viridans
Subsystem of KBase model GCF_001543285.1, a genome-scale metabolic model of Aerococcus viridans. It holds 49 reactions and 31 genes.
The model file names no subsystems; reactions are grouped by the subsystem or pathway that their identifiers have in BiGG, VMH, KEGG or MetaCyc, so a group may be only a fragment of its pathway.

1. ATP:CMP phosphotransferase (rxn00364_c0), EC 2.7.4.14, 2.7.4.25
   ATP + CMP + H+ <-> ADP + CDP  (cytosol)
   Genes: cmk

2. 2'-Deoxycytidine diphosphate:oxidized-thioredoxin 2'-oxidoreductase (rxn06076_c0), EC 1.17.4.1
   CDP + trdrd -> H2O + dCDP + trdox  (cytosol)
   Genes: AWM76_RS02200 and nrdI and nrdF and nrdI and nrdE and nrdE and nrdF and nrdF

3. ATP:dCDP phosphotransferase (rxn01673_c0), EC 2.7.4.6
   ATP + dCDP <-> ADP + dCTP  (cytosol)
   Genes: ndk

4. dCTP:cytidine 5'-phosphotransferase (rxn01705_c0), EC 2.7.1.48
   dCTP + Cytidine <-> CMP + H+ + dCDP  (cytosol)
   Genes: udk

5. ATP:dCMP phosphotransferase (rxn01219_c0), EC 2.7.4.14, 2.7.4.25
   ATP + H+ + dCMP <-> ADP + dCDP  (cytosol)
   Genes: cmk

6. dCTP:uridine 5'-phosphotransferase (rxn01674_c0), EC 2.7.1.48
   Uridine + dCTP <-> H+ + UMP + dCDP  (cytosol)
   Genes: udk

7. dATP:uridine 5'-phosphotransferase (rxn01129_c0), EC 2.7.1.48
   dATP + Uridine <-> H+ + UMP + dADP  (cytosol)
   Genes: udk

8. dTTP:uridine 5'-phosphotransferase (rxn01516_c0), EC 2.7.1.48
   Uridine + TTP <-> H+ + UMP + dTDP  (cytosol)
   Genes: udk

9. UTP:uridine 5'-phosphotransferase (rxn00712_c0), EC 2.7.1.48
   UTP + Uridine <-> UDP + H+ + UMP  (cytosol)
   Genes: udk

10. dGTP:uridine 5'-phosphotransferase (rxn01370_c0), EC 2.7.1.48
   dGTP + Uridine <-> H+ + UMP + dGDP  (cytosol)
   Genes: udk

11. GTP:uridine 5'-phosphotransferase (rxn00713_c0), EC 2.7.1.48
   GTP + Uridine <-> GDP + H+ + UMP  (cytosol)
   Genes: udk

12. ATP:uridine 5'-phosphotransferase (rxn00709_c0), EC 2.7.1.48
   ATP + Uridine <-> ADP + H+ + UMP  (cytosol)
   Genes: udk

13. dUTP:uridine 5'-phosphotransferase (rxn01679_c0), EC 2.7.1.48
   Uridine + dUTP <-> H+ + UMP + dUDP  (cytosol)
   Genes: udk

14. ITP:uridine 5'-phosphotransferase (rxn00715_c0), EC 2.7.1.48
   ITP + Uridine <-> H+ + IDP + UMP  (cytosol)
   Genes: udk

15. ITP:cytidine 5'-phosphotransferase (rxn00707_c0), EC 2.7.1.48
   ITP + Cytidine <-> CMP + H+ + IDP  (cytosol)
   Genes: cmk

16. ATP:UMP phosphotransferase (rxn00119_c0), EC 2.7.4.14, 2.7.4.22, 2.7.4.4
   ATP + H+ + UMP -> ADP + UDP  (cytosol)

17. dUTP:cytidine 5'-phosphotransferase (rxn01706_c0), EC 2.7.1.48
   dUTP + Cytidine <-> CMP + H+ + dUDP  (cytosol)
   Genes: udk

18. ATP:dUDP phosphotransferase (rxn01678_c0), EC 2.7.4.6
   ATP + dUDP <-> ADP + dUTP  (cytosol)
   Genes: ndk

19. dUTP nucleotidohydrolase (rxn01519_c0), EC 3.6.1.19, 3.6.1.23
   H2O + dUTP -> PPi + 2 H+ + dUMP  (cytosol)
   Genes: AWM76_RS00935

20. ATP:deoxyuridine 5'-phosphotransferase (rxn01518_c0), EC 2.7.1.21
   ATP + Deoxyuridine <-> ADP + H+ + dUMP  (cytosol)
   Genes: AWM76_RS05720

21. 5,10-Methylenetetrahydrofolate:dUMP C-methyltransferase (rxn01520_c0), EC 2.1.1.45
   5-10-Methylenetetrahydrofolate + dUMP -> dTMP + Dihydrofolate  (cytosol)
   Genes: AWM76_RS05545

22. ATP:thymidine 5'-phosphotransferase (rxn01143_c0), EC 2.7.1.21
   ATP + Thymidine <-> ADP + H+ + dTMP  (cytosol)
   Genes: AWM76_RS05720

23. ATP:dTMP phosphotransferase (rxn01513_c0), EC 2.7.4.12, 2.7.4.13, 2.7.4.9
   ATP + H+ + dTMP <-> ADP + dTDP  (cytosol)
   Genes: tmk

24. dTTP:cytidine 5'-phosphotransferase (rxn01515_c0), EC 2.7.1.48
   TTP + Cytidine <-> CMP + H+ + dTDP  (cytosol)
   Genes: udk

25. ATP:dTDP phosphotransferase (rxn01512_c0), EC 2.7.4.6
   ATP + dTDP <-> ADP + TTP  (cytosol)
   Genes: ndk

26. dGTP:cytidine 5'-phosphotransferase (rxn01510_c0), EC 2.7.1.48
   dGTP + Cytidine <-> CMP + H+ + dGDP  (cytosol)
   Genes: udk

27. dATP:cytidine 5'-phosphotransferase (rxn01128_c0), EC 2.7.1.48
   dATP + Cytidine <-> CMP + H+ + dADP  (cytosol)
   Genes: udk

28. dCTP aminohydrolase (rxn01672_c0), EC 3.5.4.13
   H2O + H+ + dCTP -> NH3 + dUTP  (cytosol)
   Genes: dcd

29. NADPH:oxidized-thioredoxin oxidoreductase (rxn05289_c0), EC 1.6.4.5, 1.8.1.9
   NADPH + H+ + trdox <-> NADP + trdrd  (cytosol)
   Genes: AWM76_RS03980 and trxB

30. 2'-Deoxyuridine 5'-diphosphate:oxidized-thioredoxin 2'-oxidoreductase (rxn06075_c0), EC 1.17.4.1
   UDP + trdrd -> H2O + dUDP + trdox  (cytosol)
   Genes: AWM76_RS02200 and nrdI and nrdF and nrdI and nrdE and nrdE and nrdF and nrdF

31. ATP:CDP phosphotransferase (rxn00409_c0), EC 2.7.4.6
   ATP + CDP <-> ADP + CTP  (cytosol)
   Genes: ndk

32. UTP:ammonia ligase(ADP-forming) (rxn00410_c0), EC 6.3.4.2
   ATP + NH3 + UTP <-> ADP + Phosphate + CTP + 2 H+  (cytosol)
   Genes: AWM76_RS01405

33. CTP aminohydrolase (rxn00407_c0), EC 3.5.4.13
   H2O + CTP + H+ -> NH3 + UTP  (cytosol)
   Genes: dcd

34. UTP:L-glutamine amido-ligase (ADP-forming) (rxn00412_c0), EC 6.3.4.2
   H2O + ATP + L-Glutamine + UTP -> ADP + Phosphate + L-Glutamate + CTP + 2 H+  (cytosol)
   Genes: AWM76_RS01405

35. UTP:cytidine 5'-phosphotransferase (rxn00368_c0), EC 2.7.1.48
   UTP + Cytidine <-> UDP + CMP + H+  (cytosol)
   Genes: udk

36. ATP:UDP phosphotransferase (rxn00117_c0), EC 2.7.4.6
   ATP + UDP <-> ADP + UTP  (cytosol)
   Genes: ndk

37. Orotidine-5'-phosphate:diphosphate phospho-alpha-D-ribosyl-transferase (rxn01362_c0), EC 2.4.2.10
   PRPP + Orotate -> PPi + H+ + Orotidylic acid  (cytosol)
   Genes: pyrE

38. orotidine-5'-phosphate carboxy-lyase (UMP-forming) (rxn00710_c0), EC 4.1.1.23
   H+ + Orotidylic acid -> CO2 + UMP  (cytosol)
   Genes: pyrF

39. (S)-Dihydroorotate amidohydrolase (rxn01465_c0), EC 3.5.2.3
   H2O + S-Dihydroorotate <-> H+ + N-Carbamoyl-L-aspartate  (cytosol)
   Genes: AWM76_RS05140

40. GTP:cytidine 5'-phosphotransferase (rxn00369_c0), EC 2.7.1.-, 2.7.1.48
   GTP + Cytidine <-> GDP + CMP + H+  (cytosol)
   Genes: udk

41. 2',3'-Cyclic CMP 3'-nucleotidohydrolase (rxn02762_c0), EC 3.1.4.16
   H2O + 2',3'-Cyclic CMP -> H+ + 3'-CMP  (cytosol)
   Genes: AWM76_RS02975

42. 2',3'-Cyclic UMP 3'-nucleotidohydrolase (rxn02522_c0), EC 3.1.4.16
   H2O + 2',3'-Cyclic UMP -> H+ + 3'-UMP  (cytosol)
   Genes: AWM76_RS02975

43. uracil hydro-lyase (adding D-ribose 5-phosphate;pseudouridine-5'-phosphate-forming) (rxn00776_c0), EC 3.2.-.-, 4.2.1.70
   Uracil + ribose-5-phosphate -> H2O + Pseudouridine 5'-phosphate  (cytosol)
   Genes: (truB and truA) or (AWM76_RS06540 and AWM76_RS10195 and AWM76_RS04595 and AWM76_RS03850)

44. UMP:diphosphate phospho-alpha-D-ribosyltransferase (rxn00711_c0), EC 2.4.2.9
   Uracil + PRPP -> PPi + H+ + UMP  (cytosol)
   Genes: upp and pyrR

45. hydrogen-carbonate:L-glutamine amido-ligase (ADP-forming, carbamate-phosphorylating) (rxn00414_c0), EC 6.3.5.5
   H2O + 2 ATP + L-Glutamine + H2CO3 -> 2 ADP + Phosphate + L-Glutamate + 2 H+ + Carbamoylphosphate  (cytosol)
   Genes: carB and carB and AWM76_RS01920

46. Carbamoyl-phosphate:L-aspartate carbamoyltransferase (rxn01018_c0), EC 2.1.3.2
   L-Aspartate + Carbamoylphosphate -> Phosphate + H+ + N-Carbamoyl-L-aspartate  (cytosol)
   Genes: AWM76_RS05135

47. ATP:cytidine 5'-phosphotransferase (rxn00365_c0), EC 2.7.1.-, 2.7.1.213, 2.7.1.48
   ATP + Cytidine <-> ADP + CMP + H+  (cytosol)
   Genes: udk

48. Deoxycytidine aminohydrolase (rxn01800_c0), EC 3.5.4.14, 3.5.4.5
   H2O + H+ + Deoxycytidine -> NH3 + Deoxyuridine  (cytosol)
   Genes: AWM76_RS00770

49. Cytidine aminohydrolase (rxn01368_c0), EC 3.5.4.5
   H2O + H+ + Cytidine -> NH3 + Uridine  (cytosol)
   Genes: AWM76_RS00770

Genes: cmk, ndk, udk, pyrF, pyrE, AWM76_RS05140, AWM76_RS02975, AWM76_RS05720, truB, truA, AWM76_RS06540, AWM76_RS10195, AWM76_RS04595, AWM76_RS03850, upp, pyrR, AWM76_RS01405, AWM76_RS05135, dcd, carB, AWM76_RS01920, AWM76_RS00770, AWM76_RS02200, nrdI, nrdF, nrdE, AWM76_RS00935, tmk, AWM76_RS03980, trxB, AWM76_RS05545